Organism: Homo sapiens
Category: Metabolite Pathway / Metabolic

## Summary
A triglyceride (TG, triacylglycerol, TAG, or triacylglyceride) is an ester derived from glycerol and three fatty acids. Triglycerides are the main constituents of body fat in humans and other animals, as well as vegetable fat. They are also present in the blood to enable the bidirectional transference of adipose fat and blood glucose from the liver, and are a major component of human skin oils. (Wikipedia) De novo biosynthesis of triglycerides is also known as the phosphatidic acid pathway, and it is mainly associated with the liver and adipose tissue. All membrane-localized enzymes are coloured dark green in the image. First, dihydroxyacetone phosphate (or glycerone phosphate) from glycolysis is used by the cytosolic enzyme glycerol-3-phosphate dehydrogenase [NAD(+)] to synthesize sn-glycerol 3-phosphate. Second, the mitochondrial outer membrane enzyme glycerol-3-phosphate acyltransferase esterifies an acyl-group to the sn-1 position of sn-glycerol 3-phosphate to form 1-acyl-sn-glycerol 3-phosphate (lysophosphatidic acid or LPA). The next three steps are localized to the endoplasmic reticulum membrane. The enzyme 1-acyl-sn-glycerol-3-phosphate acyltransferase converts LPA into phosphatidic acid (1,2-diacyl-sn-glycerol 3-phosphate) by esterifying an acyl-group to the sn-2 position of the glycerol backbone. Next, magnesium-dependent phosphatidate phosphatase catalyzes the conversion of phosphatidic acid into diacylglycerol. Last, the enzyme diacylglycerol O-acyltransferase synthesizes triacylglycerol from diacylglycerol and a fatty acyl-CoA.

## Proteins
Glycerol-3-phosphate acyltransferase 1, mitochondrial (GPAM, Q9HCL2); Glycerol-3-phosphate dehydrogenase [NAD(+)], cytoplasmic (GPD1, P21695); 1-acyl-sn-glycerol-3-phosphate acyltransferase alpha (AGPAT1, Q99943); Diacylglycerol O-acyltransferase 1 (DGAT1, O75907); Phosphatidate phosphatase LPIN1 (LPIN1, Q14693)

## Metabolites
Anteisoheneicosanoyl-CoA; Coenzyme A; DG(21:0/14:0/0:0); Dihydroxyacetone phosphate; Glycerol 3-phosphate; Heneicosanoyl-CoA; Hydrogen Ion; LPA(21:0/0:0); NAD; NADH; PA(21:0/14:0); Phosphate; TG(21:0/14:0/a-21:0); Tetradecanoyl-CoA; Water

## Steps
1. NADH + Dihydroxyacetone phosphate + Hydrogen Ion => NAD + Glycerol 3-phosphate; enzyme: Glycerol-3-phosphate dehydrogenase [NAD(+)], cytoplasmic (GPD1)
2. Heneicosanoyl-CoA + Glycerol 3-phosphate => Coenzyme A + LPA(21:0/0:0); enzyme: Glycerol-3-phosphate acyltransferase 1, mitochondrial (GPAM)
3. LPA(21:0/0:0) + Tetradecanoyl-CoA => Coenzyme A + PA(21:0/14:0); enzyme: 1-acyl-sn-glycerol-3-phosphate acyltransferase alpha (AGPAT1)
4. Water + PA(21:0/14:0) => DG(21:0/14:0/0:0) + Phosphate; enzyme: Phosphatidate phosphatase LPIN1 (LPIN1)
5. Anteisoheneicosanoyl-CoA + DG(21:0/14:0/0:0) => Coenzyme A + TG(21:0/14:0/a-21:0); enzyme: Diacylglycerol O-acyltransferase 1 (DGAT1)

## Linked pathways
Glycolysis via Dihydroxyacetone phosphate

## References
PMID 18238778, PMID 21873652, PMID 16214399, PMID 8944226, PMID 24549054, PMID 7772607, PMID 14702039, PMID 17974005

Pathway: De Novo Triacylglycerol Biosynthesis TG(21:0/14:0/a-21:0) (SMP0035351, PW036253)